NAD de novo biosynthesis IV (anaerobic) in an organism or community that the file does not name
Subsystem of ER (cumbof/muODE), a genome-scale metabolic model of an organism or community that the file does not name. It holds 6 reactions and 4 genes.

1. ATP:nicotinamide-nucleotide adenylyltransferase (rxn00105_c0), EC 2.7.7.18
   ATP + Nicotinamide ribonucleotide ⇌ PPi + NAD  (cytosol)

2. glycerone phosphate:iminosuccinate alkyltransferase (cyclizing) (rxn02988_c0), EC 2.5.1.72
   Iminoaspartate + Glycerone-phosphate → 2 H2O + Phosphate + Quinolinate  (cytosol)
   Genes: CP001107_1_890

3. Nicotinate-nucleotide:pyrophosphate phosphoribosyltransferase (carboxylating) (rxn02402_c0), EC 2.4.2.19
   H+ + PRPP + Quinolinate → PPi + CO2 + Nicotinate ribonucleotide  (cytosol)
   Genes: CP001107_1_892

4. ATP:nicotinamide-nucleotide adenylyltransferase (rxn02155_c0), EC 2.7.7.18
   ATP + Nicotinate ribonucleotide ⇌ PPi + Deamido-NAD  (cytosol)

5. deamido-NAD+:ammonia ligase (AMP-forming) (rxn00138_c0), EC 6.3.5.1
   NH3 + ATP + Deamido-NAD → PPi + 2 H+ + NAD + AMP  (cytosol)
   Genes: CP001107_1_1176 or CP001107_1_2126

6. Deamido-NAD+:L-glutamine amido-ligase (AMP-forming) (rxn00190_c0), EC 6.3.5.1
   H2O + ATP + L-Glutamine + Deamido-NAD → PPi + 2 H+ + NAD + AMP + L-Glutamate  (cytosol)
   Genes: CP001107_1_1176 or CP001107_1_2126

Genes: CP001107_1_1176, CP001107_1_2126, CP001107_1_892, CP001107_1_890